155615.5 (emmamglass/Bacterial_Pathogens_GENRE_Database): Glycerolipid metabolism
Organism: Fusobacterium nucleatum
7 reactions and 8 genes.
The model file names no subsystems; reactions are grouped by the subsystem or pathway that their identifiers have in BiGG, VMH, KEGG or MetaCyc, so a group may be only a fragment of its pathway.
Gene identifiers with a prefix, such as apr:Apre_0330, appear to be sequence matches in KEGG and can belong to other species.

1. ATP:1,2-diacylglycerol 3-phosphotransferase (rxn06139_c), EC 2.7.1.107
   1,2-Diacyl-sn-glycerol + ATP <=> ADP + H+ + 1,2-diacyl-sn-glycerol 3-phosphate  (cytosol)
   Genes: apr:Apre_0330

2. Diacylglycerol Acylhydrolase (rxn15536_c), EC 3.1.1.3, 3.1.1.79
   H2O + 1,2-Diacyl-sn-glycerol <=> Carboxylic acid + Glyceride + H+  (cytosol)
   Genes: lot:AXF11_01260 or fnt:HMPREF0405_01223

3. Monoacylglycerol Acylhydrolase (rxn15667_c), EC 3.1.1.23, 3.1.1.79
   H2O + Glyceride <=> Carboxylic acid + H+ + Glycerol  (cytosol)
   Genes: lie:LIF_A0757

4. ATP:glycerol 3-phosphotransferase (rxn00615_c), EC 2.7.1.30
   ATP + Glycerol <=> ADP + H+ + Glycerol-3-phosphate  (cytosol)
   Genes: fnt:HMPREF0405_01392

5. acyl-CoA:sn-glycerol-3-phosphate 1-O-acyltransferase (rxn05901_c), EC 2.3.1.15
   Acyl-CoA + H+ + Glycerol-3-phosphate <=> 1-Acyl-sn-glycerol 3-phosphate + CoA  (cytosol)
   Genes: fnc:HMPREF0946_00083 or fnc:HMPREF0946_01538

6. Triacylglycerol acylhydrolase (rxn15315_c), EC 3.1.1.3
   Triglyceride + H2O <=> 1,2-Diacyl-sn-glycerol + Fatty acid + H+  (cytosol)
   Genes: lot:AXF11_01260 or fnt:HMPREF0405_01223

7. D-Glyceraldehyde:Nad+ Oxidoreductase (rxn32139_c), EC 1.2.1.3
   H2O + NAD + D-Glyceraldehyde => NADH + 2 H+ + Glycerate  (cytosol)
   Genes: fnt:HMPREF0405_01251